1496.6006.PATRIC.KEGGprot.bhi (csbl/cdifficile_diet_interactions): Glycerolipid metabolism
Organism: an organism or community that the file does not name
7 reactions and 13 genes.
The model file names no subsystems; reactions are grouped by the subsystem or pathway that their identifiers have in BiGG, VMH, KEGG or MetaCyc, so a group may be only a fragment of its pathway.
The model names genes by KEGG entries, such as sals:SLNWT_5536. These are probably homologs, not this organism's own genes.

reaction | equation | compartment | EC | gene rule | PMID
rxn06145_c: Acyl-Coa:1,2-Diacyl-Sn-Glycerol O-Acyltransferase | Triglyceride + CoA ⇌ 1,2-Diacyl-sn-glycerol + Acyl-CoA | cytosol | 2.3.1.20 | sals:SLNWT_5536 | -
rxn06139_c: ATP:1,2-diacylglycerol 3-phosphotransferase | ATP + 1,2-Diacyl-sn-glycerol ⇌ 1,2-diacyl-sn-glycerol 3-phosphate + ADP + H+ | cytosol | 2.7.1.107 | cdf:CD630_24390 or pdc:CDIF630_02283 or apr:Apre_0330 | -
rxn06219_c: UDPglucose:1,2-diacylglycerol 3-D-glucosyltransferase | UDP-glucose + 1,2-Diacyl-sn-glycerol ⇌ Glcbeta1->3acyl2Gro + UDP | cytosol | 2.4.1.157, 2.4.1.336 | cdf:CD630_13440 or mpz:Marpi_0366 or cdf:CD630_00190 or tur:AT726_09390 or tnr:Thena_0183 | -
rxn06671_c: Diglucosyl diacylglycerol synthase | UDP-glucose + Glcbeta1->3acyl2Gro ⇌ Diglucosyl-diacylglycerol + UDP | cytosol | 2.4.1.-, 2.4.1.315 | cdf:CD630_13440 or cdf:CD630_00190 or tur:AT726_09390 | -
rxn15667_c: Monoacylglycerol Acylhydrolase | Glyceride + H2O ⇌ Carboxylic acid + H+ + Glycerol | cytosol | 3.1.1.23, 3.1.1.79 | pob:LPB03_09055 | -
rxn00615_c: ATP:glycerol 3-phosphotransferase | ATP + Glycerol ⇌ ADP + H+ + Glycerol-3-phosphate | cytosol | 2.7.1.30 | cdc:CD196_1250 or cdf:CD630_07410 | -
rxn32139_c: D-Glyceraldehyde:Nad+ Oxidoreductase | H2O + NAD + D-Glyceraldehyde → NADH + 2 H+ + Glycerate | cytosol | 1.2.1.3 | cdf:CD630_22060 | -